Folate metabolism in Blautia nov ERR1022378
Subsystem of AGORA2 Blautia nov ERR1022378, a genome-scale metabolic model of Blautia nov ERR1022378, version 2.01. It holds 14 reactions and 15 genes.

- chorismate + L-glutamine → 4-amino-4-deoxychorismate + L-glutamate in the cytosol. 4-amino-4-deoxychorismate synthase (EC 2.6.1.85), encoded by ERR1022378.contigs.RAST.CDS.2596.
- ATP + Dihydropteroate + L-glutamate → ADP + 7,8-Dihydrofolate + H+ + phosphate in the cytosol. dihydrofolate synthase (EC 6.3.2.12), encoded by (ERR1022378.contigs.RAST.CDS.1901 or ERR1022378.contigs.RAST.CDS.1018) and (ERR1022378.contigs.RAST.CDS.1901 or ERR1022378.contigs.RAST.CDS.1018).
- 7,8-Dihydrofolate + NADP+ ⇌ Folate + NADPH in the cytosol. dihydrofolate reductase (EC 1.5.1.3), encoded by ERR1022378.contigs.RAST.CDS.2571.
- 7,8-Dihydrofolate + H+ + NADPH ⇌ NADP+ + 5,6,7,8-Tetrahydrofolate in the cytosol. Dihydrofolate Reductase (EC 1.5.1.3), encoded by ERR1022378.contigs.RAST.CDS.2571.
- ATP + L-glutamate + 5,6,7,8-Tetrahydrofolate → ADP + H+ + phosphate + Tetrahydrofolyl-[Glu](2) in the cytosol. TetrahydrofolateL-glutamate gamma-ligase (ADP-forming) (EC 6.3.2.17), encoded by (ERR1022378.contigs.RAST.CDS.1901 or ERR1022378.contigs.RAST.CDS.1018) and (ERR1022378.contigs.RAST.CDS.1018 or ERR1022378.contigs.RAST.CDS.1901).
- ATP + Formate + 5,6,7,8-Tetrahydrofolate → 10-Formyltetrahydrofolate + ADP + phosphate in the cytosol. Formate-Tetrahydrofolate Ligase (EC 6.3.2.17), encoded by ERR1022378.contigs.RAST.CDS.2031 or ERR1022378.contigs.RAST.CDS.2952 or ERR1022378.contigs.RAST.CDS.863 or ERR1022378.contigs.RAST.CDS.1326.
- 10-Formyltetrahydrofolate + ATP + 4 L-glutamate → 10-formyltetrahydrofolate-[Glu](5) + ADP + 3 H2O + H+ + phosphate in the cytosol. Folylpolyglutamate Synthetase (10Fthf) (EC 6.3.2.17), encoded by (ERR1022378.contigs.RAST.CDS.1018 or ERR1022378.contigs.RAST.CDS.1901) and (ERR1022378.contigs.RAST.CDS.1018 or ERR1022378.contigs.RAST.CDS.1901).
- H2O + 5,10-Methenyltetrahydrofolate ⇌ 10-Formyltetrahydrofolate + H+ in the cytosol. Methenyltetrahydrofolate Cyclohydrolase (EC 3.5.4.9), encoded by (ERR1022378.contigs.RAST.CDS.1326 or ERR1022378.contigs.RAST.CDS.2031 or ERR1022378.contigs.RAST.CDS.863 or ERR1022378.contigs.RAST.CDS.2952) or (ERR1022378.contigs.RAST.CDS.2954 and ERR1022378.contigs.RAST.CDS.2954).
- 7,8-dihydroneopterin 3-triphosphate(4-) + 3 H2O → Dihydroneopterin + 2 H+ + 3 phosphate in the cytosol. alkaline phosphatase (Dihydroneopterin) (EC 3.1.3.1), encoded by ERR1022378.contigs.RAST.CDS.3584.
- meso-2,6-Diaminoheptanedioate + H2O + NADP+ ⇌ H+ + L-2-Amino-6-oxopimelate + NADPH + Ammonium in the cytosol. Meso-diaminopimelate D-dehydrogenase (EC 1.4.1.16), encoded by ERR1022378.contigs.RAST.CDS.3352.
- 5-Formiminotetrahydrofolate + 2 H+ ⇌ 5,10-Methenyltetrahydrofolate + Ammonium in the cytosol. Formiminotetrahydrofolate Cyclodeaminase (Ec 4.3.1.4) (EC 3.2.1.18), encoded by ERR1022378.contigs.RAST.CDS.2953.
- 5,10-Methylenetetrahydrofolate + NADP+ ⇌ 5,10-Methenyltetrahydrofolate + NADPH in the cytosol. Methylenetetrahydrofolate Dehydrogenase (NADP) (EC 1.5.1.5), encoded by ERR1022378.contigs.RAST.CDS.2954 and ERR1022378.contigs.RAST.CDS.2954.
- 5-formyltetrahydrofolate(2-) + ATP → ADP + 5,10-Methenyltetrahydrofolate + phosphate in the cytosol. 5-Formethyltetrahydrofolate Cyclo-Ligase (EC 6.3.3.2), encoded by ERR1022378.contigs.RAST.CDS.3602 or ERR1022378.contigs.RAST.CDS.3601.
- 5-Methyltetrahydrofolate + NADP+ ⇌ 2 H+ + 5,10-Methylenetetrahydrofolate + NADPH in the cytosol. methylenetetrahydrofolate reductase NADPH2 (EC 1.5.1.20), encoded by ERR1022378.contigs.RAST.CDS.2019.